AGORA2 Klebsiella pneumoniae UHKPC48: Fatty acid oxidation
Organism: Klebsiella pneumoniae UHKPC48
20 reactions and 35 genes.
Reactions are grouped by the subsystem they have in other AGORA2 strains.

1. acetyl-CoA C-acyltransferase (butanoyl-CoA) (r), EC 2.3.1.16
   Acetyl-CoA + Butanoyl-CoA <=> 3-Oxohexanoyl-CoA + CoA  (cytoplasm)
   Genes: HK51_RS18530 or HK51_RS05915 or HK51_RS09610 or WP_004151639.1 or HK51_RS15320 or HK51_RS06980 or HK51_RS06980 or HK51_RS15320 or WP_004152058.1 or HK51_RS15400 or HK51_RS09610 or WP_004151578.1 or WP_004151182.1 or HK51_RS18530 or WP_004151558.1 or WP_002913358.1 or HK51_RS05915 or WP_002916052.1

2. acetyl-CoA C-acyltransferase (hexanoyl-CoA) (r), EC 2.3.1.16
   Acetyl-CoA + Hexanoyl-CoA (n-C6:0CoA) <=> 3-Oxooctanoyl-CoA + CoA  (cytoplasm)
   Genes: HK51_RS15320 or WP_004151639.1 or HK51_RS06980 or HK51_RS18530 or HK51_RS05915 or HK51_RS09610

3. acetyl-CoA C-acyltransferase (octanoyl-CoA) (r), EC 2.3.1.16
   Acetyl-CoA + Octanoyl-CoA (n-C8:0CoA) <=> 3-Oxodecanoyl-CoA + CoA  (cytoplasm)
   Genes: HK51_RS06980 or HK51_RS15320 or WP_004151639.1 or HK51_RS09610 or HK51_RS05915 or HK51_RS18530

4. acetyl-CoA C-acyltransferase (decanoyl-CoA) (r), EC 2.3.1.16
   Acetyl-CoA + Decanoyl-CoA (n-C10:0CoA) <=> 3-Oxododecanoyl-CoA + CoA  (cytoplasm)
   Genes: HK51_RS15320 or WP_004151639.1 or HK51_RS06980 or HK51_RS18530 or HK51_RS05915 or HK51_RS09610

5. acetyl-CoA C-acyltransferase (dodecanoyl-CoA) (r), EC 2.3.1.16
   Acetyl-CoA + Dodecanoyl-CoA (n-C12:0CoA) <=> 3-Oxotetradecanoyl-CoA + CoA  (cytoplasm)
   Genes: HK51_RS05915 or HK51_RS09610 or HK51_RS18530 or HK51_RS06980 or WP_004151639.1 or HK51_RS15320

6. acetyl-CoA C-acyltransferase (tetradecanoyl-CoA) (r), EC 2.3.1.16
   Acetyl-CoA + Tetradecanoyl-CoA (n-C14:0CoA) <=> 3-oxopalmitoyl-CoA(4-) + CoA  (cytoplasm)
   Genes: HK51_RS06980 or WP_004151639.1 or HK51_RS15320 or HK51_RS05915 or HK51_RS09610 or HK51_RS18530

7. O-Acylcarnitine acylhydrolase
   H2O + O-Acylcarnitine <=> R total + L-Carnitine + H+  (cytoplasm)
   Genes: WP_002895166.1 or WP_002886900.1 or HK51_RS25560

8. Acylcoa Hydrolase, Cis, Cis-11, 14-Eicosadienoyl Coenzyme A
   cis,cis-11,14-eicosadienoyl-CoA + H2O => CoA + Cis,Cis-11,14-Eicosadienoic Acid + H+  (cytoplasm)
   Genes: HK51_RS19500 or WP_009652884.1 or HK51_RS17235 or WP_004151123.1

9. (13Z,16Z)-Docosadi-13,16-enoyl-CoA hydrolase
   (13Z,16Z)-Docosadi-13,16-enoyl-CoA + H2O <=> CoA + 13,16-Docosadienoic acid + 2 H+  (cytoplasm)
   Genes: WP_004151123.1 or HK51_RS17235 or HK51_RS19500 or WP_009652884.1

10. fatty-acyl-ACP hydrolase, EC 3.1.2.21
   H2O + Octanoyl-ACP (n-C8:0ACP) => acyl carrier protein + H+ + octanoate (n-C8:0)  (cytoplasm)
   Genes: HK51_RS19500 or WP_009652884.1 or HK51_RS17235 or WP_004151123.1

11. Acetyl Coenzyme A Acp Transacylase, EC 2.3.1.38
   acyl carrier protein + Acetyl-CoA <=> Acetyl-ACP + CoA  (cytoplasm)
   Genes: HK51_RS12115 and (HK51_RS22805 or HK51_RS12135)

12. fatty-acyl-ACP hydrolase
   Decanoyl-ACP (n-C10:0ACP) + H2O <=> acyl carrier protein + caprate + H+  (cytoplasm)
   Genes: WP_009652884.1 or HK51_RS19500 or HK51_RS17235 or WP_004151123.1

13. Malonyl Coenzyme A-Acp Transacylase, EC 2.3.1.85
   acyl carrier protein + Malonyl-CoA <=> CoA + Malonyl-[acyl-carrier protein]  (cytoplasm)
   Genes: HK51_RS12120 or HK51_RS11595 or WP_002899289.1

14. (3S)-3-Hydroxyacyl-CoA:NAD+ oxidoreductase
   (S)-3-Hydroxyacyl-CoA + NAD+ <=> 3-Oxoacyl-CoA + H+ + NADH  (cytoplasm)
   Genes: HK51_RS05920 or HK51_RS15325 or HK51_RS09615 or WP_071526697.1

15. (S)-3-Hydroxybutanoyl-CoA:NADP+ oxidoreductase
   3-Hydroxybutanoyl-CoA + NADP+ <=> Acetoacetyl-CoA + 2 H+ + NADPH  (cytoplasm)
   Genes: HK51_RS09615 or WP_004151181.1

16. Palmitoyl Coenzyme A Hydrolase, EC 3.1.2.2
   clupanodonyl CoA + H2O => clupanodonic acid + CoA + H+  (cytoplasm)
   Genes: HK51_RS19500 or WP_009652884.1 or HK51_RS17235 or WP_004151123.1

17. Palmitoyl Coenzyme A Hydrolase, EC 3.1.2.2
   11Z,14Z,17Z-Eicosatrienoyl Coenzyme A + H2O => 11,14,17-Eicosatrienoic acid + CoA + H+  (cytoplasm)
   Genes: HK51_RS17235 or WP_004151123.1 or WP_009652884.1 or HK51_RS19500

18. Palmitoyl Coenzyme A Hydrolase, EC 3.1.2.2
   adrenyl coenzyme A + H2O => adrenic acid + CoA + H+  (cytoplasm)
   Genes: HK51_RS19500 or WP_009652884.1 or HK51_RS17235 or WP_004151123.1

19. (9S,10S)-10-hydroxy-9-(phosphonooxy)octadecanoate phosphohydrolase
   H2O + (9S,10S)-10-Hydroxy-9-(phosphonooxy)octadecanoate <=> (9S,10S)-9,10-Dihydroxyoctadecanoate + H+ + phosphate  (cytoplasm)
   Genes: WP_004151656.1

20. Palmitoyl-CoA:retinol O-acyltransferase
   O2 + Palmitoyl-CoA (n-C16:0CoA) + All-trans-Retinol => Retinyl Palmitate + CoA + H2O  (cytoplasm)
   Genes: HK51_RS06100 or WP_002913196.1 or WP_002913722.1